# Cardiolipin Biosynthesis CL(11:0/11:0/i-14:0/18:0) (SMP0257231)

Organism: Mus musculus
Category: Metabolite Pathway / Metabolic

## Summary
Cardiolipin (CL) is an important component of the inner mitochondrial membrane where it constitutes about 20% of the total lipid composition. It is essential for the optimal function of numerous enzymes that are involved in mitochondrial energy metabolism (Wikipedia). Cardiolipin biosynthesis occurs mainly in the mitochondria, but there also exists an alternative synthesis route for CDP-diacylglycerol that takes place in the endoplasmic reticulum. This second route may supplement this pathway. All membrane-localized enzymes are coloured dark green in the image. First, dihydroxyacetone phosphate (or glycerone phosphate) from glycolysis is used by the cytosolic enzyme glycerol-3-phosphate dehydrogenase [NAD(+)] to synthesize sn-glycerol 3-phosphate. Second, the mitochondrial outer membrane enzyme glycerol-3-phosphate acyltransferase esterifies an acyl-group to the sn-1 position of sn-glycerol 3-phosphate to form 1-acyl-sn-glycerol 3-phosphate (lysophosphatidic acid or LPA). Third, the enzyme 1-acyl-sn-glycerol-3-phosphate acyltransferase converts LPA into phosphatidic acid (PA or 1,2-diacyl-sn-glycerol 3-phosphate) by esterifying an acyl-group to the sn-2 position of the glycerol backbone. PA is then transferred to the inner mitochondrial membrane to continue cardiolipin synthesis. Fourth, magnesium-dependent phosphatidate cytidylyltransferase catalyzes the conversion of PA into CDP-diacylglycerol. Fifth, CDP-diacylglycerol--glycerol-3-phosphate 3-phosphatidyltransferase synthesizes phosphatidylglycerophosphate (PGP). Sixth, phosphatidylglycerophosphatase and protein-tyrosine phosphatase dephosphorylates PGP to form phosphatidylglycerol (PG). Last, cardiolipin synthase catalyzes the synthesis of cardiolipin by transferring a phosphatidyl group from a second CDP-diacylglycerol to PG. It requires a divalent metal cation cofactor.

## Reactions among these elements
1. Dihydroxyacetone phosphate + NADH => Glycerol 3-phosphate + NAD; catalysed by Glycerol-3-phosphate dehydrogenase [NAD(+)], cytoplasmic (Gpd1)

## Proteins
Glycerol-3-phosphate dehydrogenase [NAD(+)], cytoplasmic (Gpd1, P13707); Glycerol-3-phosphate dehydrogenase [NAD(+)], cytoplasmic (Gpd1, Q5DTS5); 1-Acyl-sn-glycerol-3-phosphate acyltransferase epsilon (Agpat5, Q9D1E8); 1-acyl-sn-glycerol-3-phosphate acyltransferase epsilon (Agpat5, Q8CGN6); Phosphatidate cytidylyltransferase 2 (Cds2, Q99L43); Phosphatidate cytidylyltransferase 2 (Cds2, Q6NSU1); CDP-diacylglycerol--glycerol-3-phosphate 3-phosphatidyltransferase, mitochondrial (Pgs1, Q8BHF7); CDP-diacylglycerol--glycerol-3-phosphate 3-phosphatidyltransferase, mitochondrial (Pgs1, Q8R4R7); Phosphatidylglycerophosphatase and protein-tyrosine phosphatase 1 (Ptpmt1, Q66GT5); Phosphatidylglycerophosphatase and protein-tyrosine phosphatase 1 (Ptpmt1, Q9D622); Glycerol-3-phosphate acyltransferase; Cardiolipin synthase

## Genes in the diagram
Gpam, Crls1

## Metabolites
Coenzyme A; Cytidine monophosphate; Cytidine triphosphate; Dihydroxyacetone phosphate; Glycerol 3-phosphate; Hydrogen Ion; NAD; NADH; PG(16:0/16:0); Phosphate; Pyrophosphate; Undecanoyl-CoA; Water

## References
PMID 3027100, PMID 3755721, PMID 3015943, PMID 1721057, PMID 16682971, PMID 16141072